Path2Models BMID000000142749: Amino sugar and nucleotide sugar metabolism
Organism: Aciduliprofundum sp. (strain MAR08-339)
14 reactions and 12 genes.
The model assigns no subsystems; reactions are grouped by the KEGG pathway of their KEGG reaction, so a group may be only a fragment of its pathway. Arrows are two-way because the pipeline did not curate directions.

- alpha-D-mannose 1-phosphate(2-) ⇌ D-mannopyranose 6-phosphate(2-) in the intracellular. D-mannose 6-phosphate 1,6-phosphomutase (EC 5.4.2.8), encoded by ACIM339_RS04180 [AciM339_0862] or glmM [AciM339_1571].
- UDP-D-glucose(2-) ⇌ UDP-alpha-D-galactose in the intracellular. UDP-glucose 4-epimerase (EC 5.1.3.2), encoded by ACIM339_RS03810 [AciM339_0787] or ACIM339_RS04365 [AciM339_0904].
- H(+) + diphosphate(3-) + UDP-N-acetyl-alpha-D-glucosamine(2-) ⇌ H(+) + UTP (3-) + N-acetyl-alpha-D-glucosamine 1-phosphate(2-) in the intracellular. UTP:N-acetyl-alpha-D-glucosamine-1-phosphate uridylyltransferase (EC 2.7.7.23), encoded by glmU [AciM339_0783].
- H(+) + CoA + N-acetyl-alpha-D-glucosamine 1-phosphate(2-) ⇌ acetyl-CoA(4-) + alpha-D-glucosamine 1-phosphate(1-) in the intracellular. Acetyl-CoA:D-glucosamine-1-phosphate N-acetyltransferase (EC 2.3.1.157), encoded by glmU [AciM339_0783].
- alpha-D-glucosamine 1-phosphate(1-) ⇌ 2-ammonio-2-deoxy-D-glucopyranose 6-phosphate(1-) in the intracellular. D-Glucosamine 1-phosphate 1,6-phosphomutase (EC 5.4.2.10, 5.4.2.2), encoded by ACIM339_RS03780 [AciM339_0781].
- L-glutamine zwitterion + beta-D-fructofuranose 6-phosphate(2-) ⇌ 2-ammonio-2-deoxy-D-glucopyranose 6-phosphate(1-) + L-glutamate in the intracellular. L-glutamine:D-fructose-6-phosphate isomerase (deaminating) (EC 2.6.1.16), encoded by glmS [AciM339_0779] or ACIM339_RS04110 [AciM339_0847].
- H2O + 2-ammonio-2-deoxy-D-glucopyranose 6-phosphate(1-) ⇌ NH4(+) + beta-D-fructofuranose 6-phosphate(2-) in the intracellular. D-glucosamine-6-phosphate aminohydrolase (ketol isomerizing) (EC 3.5.99.6), encoded by ACIM339_RS04110 [AciM339_0847] or glmS [AciM339_0779].
- beta-D-fructofuranose 6-phosphate(2-) ⇌ alpha-D-glucose 6-phosphate(2-) in the intracellular. alpha-D-Glucose 6-phosphate ketol-isomerase (EC 5.3.1.9), encoded by ACIM339_RS02195 [AciM339_0456].
- alpha-D-glucose 6-phosphate(2-) ⇌ alpha-D-glucose 1-phosphate(2-) in the intracellular. alpha-D-Glucose 1-phosphate 1,6-phosphomutase (EC 5.4.2.10, 5.4.2.2, 5.4.2.5, 5.4.2.6, 5.4.2.8), encoded by ACIM339_RS04180 [AciM339_0862] or glmM [AciM339_1571].
- H(+) + alpha-D-glucose 6-phosphate(2-) + ADP ⇌ ATP + alpha-D-glucose in the intracellular. ATP:alpha-D-glucose 6-phosphotransferase (EC 2.7.1.1, 2.7.1.2), encoded by ACIM339_RS02485 [AciM339_0515].
- an oligophosphate + alpha-D-glucose ⇌ an oligophosphate + alpha-D-glucose 6-phosphate(2-) in the intracellular. Polyphosphate:D-glucose 6-phosphotransferase (EC 2.7.1.63), encoded by ACIM339_RS02485 [AciM339_0515].
- H2O + UDP-N-acetyl-alpha-D-glucosamine(2-) ⇌ H(+) + UDP + N-acetyl-alpha-D-mannosamine in the intracellular. UDP-N-acetyl-D-glucosamine 2-epimerase (EC 3.2.1.-, 3.2.1.183, 5.1.3.14), encoded by wecB [AciM339_0806] or wecB [AciM339_0818].
- UDP-N-acetyl-alpha-D-glucosamine(2-) ⇌ UDP-N-acetyl-alpha-D-mannosamine in the intracellular. UDP-N-acetyl-D-glucosamine 2-epimerase (EC 5.1.3.14), encoded by wecB [AciM339_0806] or wecB [AciM339_0818].
- H2O + 2 NAD(+) + UDP-N-acetyl-alpha-D-mannosamine ⇌ 3 H(+) + 2 NADH(2-) + UDP-N-acetyl-alpha-D-mannosaminouronate in the intracellular. UDP-N-acetyl-D-mannosamine:NAD+ 1-oxidoreductase (EC 1.1.1.336), encoded by ACIM339_RS03945 [AciM339_0814].